One subsystem of 1307.4627 (emmamglass/Bacterial_Pathogens_GENRE_Database), a genome-scale metabolic model of Streptococcus suis: 6 reactions and 7 genes.
The model file names no subsystems; reactions are grouped by the subsystem or pathway that their identifiers have in BiGG, VMH, KEGG or MetaCyc, so a group may be only a fragment of its pathway.
Identifiers like pstg:E8M01_18255 are KEGG genes, often of other species, which seem to stand in for this genome's matching genes.

1. vanillin:NAD oxidoreductase, EC 1.2.1.67
   Vanillin + H2O + NAD <=> Vanillate + NADH + 2 H+  (cytosol)
   Genes: pstg:E8M01_18255

2. Acylamide aminohydrolase, EC 3.5.1.4
   Benzamide + H2O => Benzoate + NH3  (cytosol)
   Genes: lagg:B0E33_10030 or vei:Veis_0353 or ssut:TL13_0337

3. Benzoyl phosphate phosphohydrolase, EC 3.6.1.7
   Benzoyl phosphate + H2O => Phosphate + H+ + Benzoate  (cytosol)
   Genes: srp:SSUST1_1602

4. 4-Nitrophenylphosphatase, EC 3.1.3.1, 3.1.3.2, 3.1.3.41
   4-Nitrophenyl phosphate + H2O <=> PNP + Phosphate  (cytosol)
   Genes: ssut:TL13_1249

5. rxn06609, EC 1.1.99.31
   (S)-4-Hydroxymandelate + A <=> 4-Hydroxybenzoylformate + AH2  (cytosol)
   Genes: bhm:D558_0941

6. (S)-2-Hydroxy-2-Phenylacetate:Acceptor 2-Oxidoreductase, EC 1.1.99.31
   (S)-Mandelate + FMN <=> Benzoylformate + FMNH2  (cytosol)
   Genes: bhm:D558_0941

Subsystem: Aminobenzoate degradation